synechococcus_standard_minmedia (Robaina/cgem_galapagos): Intracellular source/sink
Organism: Synechococcus elongatus PCC 7942 = FACHB-805
3 reactions.
The model file names no subsystems; reactions are grouped by the subsystem or pathway that their identifiers have in BiGG, VMH, KEGG or MetaCyc, so a group may be only a fragment of its pathway.

Boundary reactions, cytosol, enters the system: Amylose.

Boundary reactions, cytosol, closed by default: 1,4-alpha-D-glucan; Glycogen.